Sphingolipid metabolism in Enterococcus faecalis V583
Subsystem of 226185.9 (emmamglass/PATHGENN), a genome-scale metabolic model of Enterococcus faecalis V583. It holds 4 reactions and 5 genes.
The model file names no subsystems; reactions are grouped by the subsystem or pathway that their identifiers have in BiGG, VMH, KEGG or MetaCyc, so a group may be only a fragment of its pathway.
Gene identifiers with a prefix, such as vir:X953_15095, appear to be sequence matches in KEGG and can belong to other species.

1. Sulfatide sulfohydrolase (rxn06798_c), EC 3.1.6.1, 3.1.6.8
   Sulfatide + H2O <-> Sulfate + H+ + Cerebroside  (cytosol)
   Genes: vir:X953_15095

2. Acylneuraminyl hydrolase (rxn15443_c), EC 3.2.1.18
   Cerebroside + 5-acetamido-3,5-dideoxy-D-glycero-beta-D-galacto-non-2-ulopyranosonate <-> GM4 + H2O  (cytosol)
   Genes: roo:G5S37_06950

3. R06099 (rxn15402_c), EC 3.2.1.23
   LacCer + H2O <-> alpha-D-Galactose + Glucocerebroside  (cytosol)
   Genes: pmw:B2K_29645 or tep:TepRe1_0750

4. D-Glucosyl-N-acylsphingosine glucohydrolase (rxn15218_c), EC 3.2.1.45
   Glucocerebroside + H2O <-> Ceramide + ALPHA-D-GLUCOSE  (cytosol)
   Genes: pjd:Pjdr2_3554